Pathway: Biosynthesis of secondary metabolites - Streptomyces nodosus (part 1 of 3)
KEGG pathway snq01110
Organism: Streptomyces nodosus (Prokaryotes > Bacteria > Actinomycetota > Streptomyces)
Projected from a reference pathway through KEGG orthologs, so not all of it need apply to this organism.
Only part of this genome's gene assignments is listed here.
Class: Pathway map

## Valine/isoleucine biosynthesis, pyruvate => valine / 2-oxobutanoate => isoleucine (module M00019, complete in this genome)
1) Pyruvate <=> (S)-2-Acetolactate. (S)-2-Acetolactate + CO2 <=> 2 Pyruvate (R00226, EC 2.2.1.6). Catalysed by acetolactate synthase I/II/III large subunit: CP978_01535, CP978_12830, CP978_23690; acetolactate synthase I/III small subunit: ilvN (CP978_23695).
2) (S)-2-Acetolactate <=> 3-Hydroxy-3-methyl-2-oxobutanoic acid (R05071, EC 1.1.1.86). Catalysed by ketol-acid reductoisomerase: ilvC (CP978_23700).
3) 3-Hydroxy-3-methyl-2-oxobutanoic acid <=> (R)-2,3-Dihydroxy-3-methylbutanoate. (R)-2,3-Dihydroxy-3-methylbutanoate + NADP+ <=> 3-Hydroxy-3-methyl-2-oxobutanoic acid + NADPH + H+ (R04440, EC 1.1.1.86). Catalysed by ketol-acid reductoisomerase: ilvC.
* Alternative to steps 2-3: (S)-2-Acetolactate => (R)-2,3-Dihydroxy-3-methylbutanoate. (R)-2,3-Dihydroxy-3-methylbutanoate + NADP+ <=> (S)-2-Acetolactate + NADPH + H+ (R04439, EC 1.1.1.86). Catalysed by ketol-acid reductoisomerase: ilvC.
4) (R)-2,3-Dihydroxy-3-methylbutanoate <=> 3-Methyl-2-oxobutanoic acid. (R)-2,3-Dihydroxy-3-methylbutanoate <=> 3-Methyl-2-oxobutanoic acid + H2O (R04441, EC 4.2.1.9). Catalysed by dihydroxy-acid dehydratase: CP978_19130.
5) 3-Methyl-2-oxobutanoic acid <=> L-Valine. L-Valine + 2-Oxoglutarate <=> 3-Methyl-2-oxobutanoic acid + L-Glutamate (R01214, EC 2.6.1.42). Catalysed by branched-chain amino acid aminotransferase: CP978_07240, CP978_23745.
6) New starting compound: 2-Oxobutanoate <=> (S)-2-Aceto-2-hydroxybutanoate. Pyruvate + 2-Oxobutanoate <=> (S)-2-Aceto-2-hydroxybutanoate + CO2 (R08648, EC 2.2.1.6). Catalysed by acetolactate synthase I/II/III large subunit: CP978_01535, CP978_12830, CP978_23690; acetolactate synthase I/III small subunit: ilvN.
7) (S)-2-Aceto-2-hydroxybutanoate <=> (R)-3-Hydroxy-3-methyl-2-oxopentanoate (R05069, EC 1.1.1.86). Catalysed by ketol-acid reductoisomerase: ilvC.
8) (R)-3-Hydroxy-3-methyl-2-oxopentanoate <=> (R)-2,3-Dihydroxy-3-methylpentanoate. (R)-2,3-Dihydroxy-3-methylpentanoate + NADP+ <=> (R)-3-Hydroxy-3-methyl-2-oxopentanoate + NADPH + H+ (R05068, EC 1.1.1.86). Catalysed by ketol-acid reductoisomerase: ilvC.
9) (R)-2,3-Dihydroxy-3-methylpentanoate <=> (S)-3-Methyl-2-oxopentanoic acid. (R)-2,3-Dihydroxy-3-methylpentanoate <=> (S)-3-Methyl-2-oxopentanoic acid + H2O (R05070, EC 4.2.1.9). Catalysed by dihydroxy-acid dehydratase: CP978_19130.
10) (S)-3-Methyl-2-oxopentanoic acid <=> L-Isoleucine. L-Isoleucine + 2-Oxoglutarate <=> (S)-3-Methyl-2-oxopentanoic acid + L-Glutamate (R02199, EC 2.6.1.42). Catalysed by branched-chain amino acid aminotransferase: CP978_07240, CP978_23745.

## Histidine biosynthesis, PRPP => histidine (module M00026, complete in this genome)
1) 5-Phospho-alpha-D-ribose 1-diphosphate <=> 1-(5-Phospho-D-ribosyl)-ATP. 1-(5-Phospho-D-ribosyl)-ATP + Diphosphate <=> ATP + 5-Phospho-alpha-D-ribose 1-diphosphate (R01071, EC 2.4.2.17). Catalysed by ATP phosphoribosyltransferase: CP978_06765.
2) 1-(5-Phospho-D-ribosyl)-ATP <=> Phosphoribosyl-AMP. 1-(5-Phospho-D-ribosyl)-ATP + H2O <=> Phosphoribosyl-AMP + Diphosphate (R04035, EC 3.6.1.31). Catalysed by phosphoribosyl-ATP pyrophosphohydrolase: CP978_06770.
3) Phosphoribosyl-AMP <=> 5-(5-Phospho-D-ribosylaminoformimino)-1-(5-phosphoribosyl)-imidazole-4-carboxamide. Phosphoribosyl-AMP + H2O <=> 5-(5-Phospho-D-ribosylaminoformimino)-1-(5-phosphoribosyl)-imidazole-4-carboxamide (R04037, EC 3.5.4.19). Catalysed by phosphoribosyl-AMP cyclohydrolase: hisI (CP978_09865).
4) 5-(5-Phospho-D-ribosylaminoformimino)-1-(5-phosphoribosyl)-imidazole-4-carboxamide <=> N-(5'-Phospho-D-1'-ribulosylformimino)-5-amino-1-(5''-phospho-D-ribosyl)-4-imidazolecarboxamide (R04640, EC 5.3.1.16). Catalysed by phosphoribosyl isomerase A: priA (CP978_09895).
5) N-(5'-Phospho-D-1'-ribulosylformimino)-5-amino-1-(5''-phospho-D-ribosyl)-4-imidazolecarboxamide <=> D-erythro-1-(Imidazol-4-yl)glycerol 3-phosphate. N-(5'-Phospho-D-1'-ribulosylformimino)-5-amino-1-(5''-phospho-D-ribosyl)-4-imidazolecarboxamide + L-Glutamine <=> D-erythro-1-(Imidazol-4-yl)glycerol 3-phosphate + 1-(5'-Phosphoribosyl)-5-amino-4-imidazolecarboxamide + L-Glutamate (R04558, EC 4.3.2.10). Catalysed by imidazole glycerol-phosphate synthase subunit HisF: hisF (CP978_09885); imidazole glycerol-phosphate synthase subunit HisH: hisH (CP978_09900).
6) D-erythro-1-(Imidazol-4-yl)glycerol 3-phosphate <=> 3-(Imidazol-4-yl)-2-oxopropyl phosphate. D-erythro-1-(Imidazol-4-yl)glycerol 3-phosphate <=> 3-(Imidazol-4-yl)-2-oxopropyl phosphate + H2O (R03457, EC 4.2.1.19). Catalysed by imidazoleglycerol-phosphate dehydratase: hisB (CP978_09905).
7) 3-(Imidazol-4-yl)-2-oxopropyl phosphate <=> L-Histidinol phosphate. L-Histidinol phosphate + 2-Oxoglutarate <=> 3-(Imidazol-4-yl)-2-oxopropyl phosphate + L-Glutamate (R03243, EC 2.6.1.9). Catalysed by histidinol-phosphate aminotransferase: CP978_08890, CP978_09910, hisC (CP978_17170).
8) L-Histidinol phosphate <=> L-Histidinol. L-Histidinol phosphate + H2O <=> L-Histidinol + Orthophosphate (R03013, EC 3.1.3.15). Catalysed by histidinol-phosphatase: hisN (CP978_22405).
9) L-Histidinol <=> L-Histidinal. L-Histidinol + NAD+ <=> L-Histidinal + NADH + H+ (R03012, EC 1.1.1.23). Catalysed by histidinol dehydrogenase: hisD (CP978_09915).
10) L-Histidinal <=> L-Histidine. L-Histidinal + H2O + NAD+ <=> L-Histidine + NADH + H+ (R01163, EC 1.1.1.23). Catalysed by histidinol dehydrogenase: hisD.

## Heme biosynthesis, plants and bacteria, glutamate => heme (module M00121, complete in this genome)
1) L-Glutamate <=> L-Glutamyl-tRNA(Glu). tRNA(Glu) + L-Glutamate + ATP <=> L-Glutamyl-tRNA(Glu) + Diphosphate + AMP (R05578, EC 6.1.1.17). Catalysed by glutamyl-tRNA synthetase: CP978_23870.
2) L-Glutamyl-tRNA(Glu) <=> (S)-4-Amino-5-oxopentanoate. L-Glutamyl-tRNA(Glu) + NADPH + H+ <=> (S)-4-Amino-5-oxopentanoate + tRNA(Glu) + NADP+ (R04109, EC 1.2.1.70). Catalysed by glutamyl-tRNA reductase: CP978_19265.
3) (S)-4-Amino-5-oxopentanoate <=> 5-Aminolevulinate. 5-Aminolevulinate <=> (S)-4-Amino-5-oxopentanoate (R02272, EC 5.4.3.8). Catalysed by glutamate-1-semialdehyde 2,1-aminomutase: CP978_04110, hemL (CP978_19410).
4) 5-Aminolevulinate <=> Porphobilinogen. 2 5-Aminolevulinate <=> Porphobilinogen + 2 H2O (R00036, EC 4.2.1.24). Catalysed by porphobilinogen synthase: hemB (CP978_19280).
5) Porphobilinogen <=> Hydroxymethylbilane. 4 Porphobilinogen + H2O <=> Hydroxymethylbilane + 4 Ammonia (R00084, EC 2.5.1.61). Catalysed by hydroxymethylbilane synthase: CP978_19270, hemC (CP978_28540).
6) Hydroxymethylbilane <=> Uroporphyrinogen III. Hydroxymethylbilane <=> Uroporphyrinogen III + H2O (R03165, EC 4.2.1.75). Catalysed by uroporphyrinogen III methyltransferase / synthase: CP978_19275.
7) Uroporphyrinogen III <=> Coproporphyrinogen III. Uroporphyrinogen III <=> Coproporphyrinogen III + 4 CO2 (R03197, EC 4.1.1.37). Catalysed by uroporphyrinogen decarboxylase: hemE (CP978_26070).
8) Coproporphyrinogen III <=> Protoporphyrinogen IX. Coproporphyrinogen III + 2 S-Adenosyl-L-methionine <=> Protoporphyrinogen IX + 2 CO2 + 2 L-Methionine + 2 5'-Deoxyadenosine (R06895, EC 1.3.98.3). Catalysed by oxygen-independent coproporphyrinogen III oxidase: CP978_28280.
9) Protoporphyrinogen IX <=> Protoporphyrin. Protoporphyrinogen IX + 3 Oxygen <=> Protoporphyrin + 3 Hydrogen peroxide (R03222, EC 1.3.3.4). Catalysed by protoporphyrinogen/coproporphyrinogen III oxidase: hemG (CP978_26095).
10) Protoporphyrin <=> Heme. Protoporphyrin + Fe2+ <=> Heme + 2 H+ (R00310, EC 4.98.1.1). Catalysed by protoporphyrin/coproporphyrin ferrochelatase: CP978_25300.

## C5 isoprenoid biosynthesis, non-mevalonate pathway (module M00096, complete in this genome)
1) D-Glyceraldehyde 3-phosphate + Pyruvate <=> 1-Deoxy-D-xylulose 5-phosphate. Pyruvate + D-Glyceraldehyde 3-phosphate <=> 1-Deoxy-D-xylulose 5-phosphate + CO2 (R05636, EC 2.2.1.7). Catalysed by 1-deoxy-D-xylulose-5-phosphate synthase: dxs (CP978_26030), dxs (CP978_28975).
2) 1-Deoxy-D-xylulose 5-phosphate <=> 2-C-Methyl-D-erythritol 4-phosphate. 2-C-Methyl-D-erythritol 4-phosphate + NADP+ <=> 1-Deoxy-D-xylulose 5-phosphate + NADPH + H+ (R05688, EC 1.1.1.267). Catalysed by 1-deoxy-D-xylulose-5-phosphate reductoisomerase: CP978_24505.
3) 2-C-Methyl-D-erythritol 4-phosphate <=> 4-(Cytidine 5'-diphospho)-2-C-methyl-D-erythritol. 2-C-Methyl-D-erythritol 4-phosphate + CTP <=> 4-(Cytidine 5'-diphospho)-2-C-methyl-D-erythritol + Diphosphate (R05633, EC 2.7.7.60). Catalysed by 2-C-methyl-D-erythritol 4-phosphate cytidylyltransferase: CP978_15955.
4) 4-(Cytidine 5'-diphospho)-2-C-methyl-D-erythritol <=> 2-Phospho-4-(cytidine 5'-diphospho)-2-C-methyl-D-erythritol. 4-(Cytidine 5'-diphospho)-2-C-methyl-D-erythritol + ATP <=> 2-Phospho-4-(cytidine 5'-diphospho)-2-C-methyl-D-erythritol + ADP (R05634, EC 2.7.1.148). Catalysed by 4-diphosphocytidyl-2-C-methyl-D-erythritol kinase: CP978_14675.
5) 2-Phospho-4-(cytidine 5'-diphospho)-2-C-methyl-D-erythritol <=> 2-C-Methyl-D-erythritol 2,4-cyclodiphosphate. 2-Phospho-4-(cytidine 5'-diphospho)-2-C-methyl-D-erythritol <=> 2-C-Methyl-D-erythritol 2,4-cyclodiphosphate + CMP (R05637, EC 4.6.1.12). Catalysed by 2-C-methyl-D-erythritol 2,4-cyclodiphosphate synthase: CP978_15950.
6) 2-C-Methyl-D-erythritol 2,4-cyclodiphosphate <=> 1-Hydroxy-2-methyl-2-butenyl 4-diphosphate. 2-C-Methyl-D-erythritol 2,4-cyclodiphosphate + 2 Reduced ferredoxin <=> 1-Hydroxy-2-methyl-2-butenyl 4-diphosphate + H2O + 2 Oxidized ferredoxin (R08689, EC 1.17.7.1). Catalysed by (E)-4-hydroxy-3-methylbut-2-enyl-diphosphate synthase: CP978_24515, CP978_28970. Alternatively: 1-Hydroxy-2-methyl-2-butenyl 4-diphosphate + H2O + Oxidized flavodoxin <=> 2-C-Methyl-D-erythritol 2,4-cyclodiphosphate + Reduced flavodoxin (R10859, EC 1.17.7.3). Catalysed by (E)-4-hydroxy-3-methylbut-2-enyl-diphosphate synthase: CP978_24515, CP978_28970.
7) 1-Hydroxy-2-methyl-2-butenyl 4-diphosphate <=> Isopentenyl diphosphate. 1-Hydroxy-2-methyl-2-butenyl 4-diphosphate + 2 Reduced ferredoxin + 2 H+ <=> Isopentenyl diphosphate + 2 Oxidized ferredoxin + H2O (R05884, EC 1.17.7.4). Catalysed by 4-hydroxy-3-methylbut-2-en-1-yl diphosphate reductase: CP978_21705.
8) Isopentenyl diphosphate <=> Dimethylallyl diphosphate (R01123, EC 5.3.3.2). Catalysed by isopentenyl-diphosphate Delta-isomerase: CP978_28890.

## Siroheme biosynthesis, glutamyl-tRNA => siroheme (module M00846, complete in this genome)
1) L-Glutamyl-tRNA(Glu) <=> (S)-4-Amino-5-oxopentanoate. Reaction R04109 (CP978_19265), as in step 2 of module M00121.
2) (S)-4-Amino-5-oxopentanoate <=> 5-Aminolevulinate. Reaction R02272 (CP978_04110, hemL), as in step 3 of module M00121.
3) 5-Aminolevulinate <=> Porphobilinogen. Reaction R00036 (hemB), as in step 4 of module M00121.
4) Porphobilinogen <=> Hydroxymethylbilane. Reaction R00084 (CP978_19270, hemC), as in step 5 of module M00121.
5) Hydroxymethylbilane <=> Uroporphyrinogen III. Reaction R03165 (CP978_19275), as in step 6 of module M00121.
6) Uroporphyrinogen III <=> Precorrin 2. 2 S-Adenosyl-L-methionine + Uroporphyrinogen III <=> 2 S-Adenosyl-L-homocysteine + Precorrin 2 (R03194, EC 2.1.1.107). Catalysed by uroporphyrin-III C-methyltransferase / precorrin-2 dehydrogenase / sirohydrochlorin ferrochelatase: cobA (CP978_07290); uroporphyrinogen III methyltransferase / synthase: CP978_19275.
7) Precorrin 2 <=> Sirohydrochlorin. Precorrin 2 + NAD+ <=> Sirohydrochlorin + NADH + H+ (R03947, EC 1.3.1.76). Catalysed by uroporphyrin-III C-methyltransferase / precorrin-2 dehydrogenase / sirohydrochlorin ferrochelatase: cobA.
8) Sirohydrochlorin <=> Siroheme. Siroheme + 2 H+ <=> Fe2+ + Sirohydrochlorin (R02864, EC 4.99.1.4). Catalysed by uroporphyrin-III C-methyltransferase / precorrin-2 dehydrogenase / sirohydrochlorin ferrochelatase: cobA.

## Glyoxylate cycle (module M00012, complete in this genome)
1) Acetyl-CoA + Oxaloacetate <=> Citrate. Citrate + CoA <=> Acetyl-CoA + H2O + Oxaloacetate (R00351, EC 2.3.3.1). Catalysed by citrate synthase: CP978_12720, CP978_15330, CP978_34030.
2) Citrate <=> cis-Aconitate. Citrate <=> cis-Aconitate + H2O (R01325, EC 4.2.1.3). Catalysed by aconitate hydratase: acnA (CP978_25960).
3) cis-Aconitate <=> Isocitrate. Isocitrate <=> cis-Aconitate + H2O (R01900, EC 4.2.1.3). Catalysed by aconitate hydratase: acnA.
4) Isocitrate <=> Glyoxylate. Isocitrate <=> Succinate + Glyoxylate (R00479, EC 4.1.3.1). Catalysed by isocitrate/methylisocitrate lyase: aceA (CP978_31720).
5) Acetyl-CoA + Glyoxylate <=> (S)-Malate. (S)-Malate + CoA <=> Acetyl-CoA + H2O + Glyoxylate (R00472, EC 2.3.3.9). Catalysed by malate synthase: CP978_31715.
6) (S)-Malate <=> Oxaloacetate. (S)-Malate + NAD+ <=> Oxaloacetate + NADH + H+ (R00342, EC 1.1.1.37). Catalysed by malate dehydrogenase: CP978_20645.

## Threonine biosynthesis, aspartate => homoserine => threonine (module M00018, complete in this genome)
1) L-Aspartate <=> 4-Phospho-L-aspartate. ATP + L-Aspartate <=> ADP + 4-Phospho-L-aspartate (R00480, EC 2.7.2.4). Catalysed by aspartate kinase: CP978_18425.
2) 4-Phospho-L-aspartate <=> L-Aspartate 4-semialdehyde. L-Aspartate 4-semialdehyde + Orthophosphate + NADP+ <=> 4-Phospho-L-aspartate + NADPH + H+ (R02291, EC 1.2.1.11). Catalysed by aspartate-semialdehyde dehydrogenase: CP978_12360, CP978_18430.
3) L-Aspartate 4-semialdehyde <=> L-Homoserine. L-Homoserine + NAD+ <=> L-Aspartate 4-semialdehyde + NADH + H+ (R01773, EC 1.1.1.3). Catalysed by homoserine dehydrogenase: CP978_23000. Alternatively: L-Homoserine + NADP+ <=> L-Aspartate 4-semialdehyde + NADPH + H+ (R01775, EC 1.1.1.3). Catalysed by homoserine dehydrogenase: CP978_23000.
4) L-Homoserine <=> O-Phospho-L-homoserine. ATP + L-Homoserine <=> ADP + O-Phospho-L-homoserine (R01771, EC 2.7.1.39). Catalysed by homoserine kinase: CP978_23010.
5) O-Phospho-L-homoserine <=> L-Threonine. O-Phospho-L-homoserine + H2O <=> L-Threonine + Orthophosphate (R01466, EC 4.2.3.1). Catalysed by threonine synthase: CP978_15680, CP978_23005.

## Ornithine-ammonia cycle (module M00978, complete in this genome)
1) Ammonia <=> L-Glutamine. ATP + L-Glutamate + Ammonia <=> ADP + Orthophosphate + L-Glutamine (R00253, EC 6.3.1.2). Catalysed by glutamine synthetase: CP978_07600, glnA (CP978_10600), glnA (CP978_10720), CP978_30310, CP978_31740.
2) L-Glutamine <=> Carbamoyl phosphate. 2 ATP + L-Glutamine + HCO3- + H2O <=> 2 ADP + Orthophosphate + L-Glutamate + Carbamoyl phosphate (R00575, EC 6.3.5.5). Catalysed by carbamoyl-phosphate synthase large subunit: CP978_06945; carbamoyl-phosphate synthase small subunit: CP978_06950.
3) Carbamoyl phosphate <=> L-Citrulline. Carbamoyl phosphate + L-Ornithine <=> Orthophosphate + L-Citrulline (R01398, EC 2.1.3.3). Catalysed by ornithine carbamoyltransferase: argF (CP978_25885).
4) L-Citrulline <=> N-(L-Arginino)succinate. ATP + L-Citrulline + L-Aspartate <=> AMP + Diphosphate + N-(L-Arginino)succinate (R01954, EC 6.3.4.5). Catalysed by argininosuccinate synthase: CP978_07385.
5) N-(L-Arginino)succinate <=> L-Arginine. N-(L-Arginino)succinate <=> Fumarate + L-Arginine (R01086, EC 4.3.2.1). Catalysed by argininosuccinate lyase: argH (CP978_07380).
6) L-Arginine <=> CO2 + Ammonia. L-Arginine + 2 H2O <=> L-Ornithine + CO2 + 2 Ammonia (R13308, EC 3.5.3.27). Catalysed by arginine dihydrolase: CP978_05795.

## Pantothenate biosynthesis, valine/L-aspartate => pantothenate (module M00119, complete in this genome)
1) L-Valine <=> 3-Methyl-2-oxobutanoic acid. Reaction R01214 (CP978_07240, CP978_23745), as in step 5 of module M00019.
2) 3-Methyl-2-oxobutanoic acid <=> 2-Dehydropantoate. 5,10-Methylenetetrahydrofolate + 3-Methyl-2-oxobutanoic acid + H2O <=> Tetrahydrofolate + 2-Dehydropantoate (R01226, EC 2.1.2.11). Catalysed by 3-methyl-2-oxobutanoate hydroxymethyltransferase: panB (CP978_10775).
3) 2-Dehydropantoate <=> (R)-Pantoate. (R)-Pantoate + NADP+ <=> 2-Dehydropantoate + NADPH + H+ (R02472, EC 1.1.1.169). Catalysed by 2-dehydropantoate 2-reductase: CP978_11235, CP978_29440.
4) New starting compound: L-Aspartate <=> beta-Alanine. L-Aspartate <=> beta-Alanine + CO2 (R00489, EC 4.1.1.11, 4.1.1.15). Catalysed by aspartate 1-decarboxylase: CP978_05475; glutamate decarboxylase: CP978_18840.
5) (R)-Pantoate + beta-Alanine <=> Pantothenate. ATP + (R)-Pantoate + beta-Alanine <=> AMP + Diphosphate + Pantothenate (R02473, EC 6.3.2.1). Catalysed by pantoate--beta-alanine ligase: CP978_18985.

## Leucine biosynthesis, 2-oxoisovalerate => 2-oxoisocaproate (module M00432, complete in this genome)
1) 3-Methyl-2-oxobutanoic acid + Acetyl-CoA <=> alpha-Isopropylmalate. alpha-Isopropylmalate + CoA <=> Acetyl-CoA + 3-Methyl-2-oxobutanoic acid + H2O (R01213, EC 2.3.3.13). Catalysed by 2-isopropylmalate synthase: leuA (CP978_11830), CP978_23785.
2) alpha-Isopropylmalate <=> (2R,3S)-3-Isopropylmalate. alpha-Isopropylmalate <=> 2-Isopropylmaleate + H2O (R03968, EC 4.2.1.33). Catalysed by 3-isopropylmalate/(R)-2-methylmalate dehydratase large subunit: leuC (CP978_23920); 3-isopropylmalate/(R)-2-methylmalate dehydratase small subunit: leuD (CP978_23925). Then: (2R,3S)-3-Isopropylmalate <=> 2-Isopropylmaleate + H2O (R04001, EC 4.2.1.33). Catalysed by 3-isopropylmalate/(R)-2-methylmalate dehydratase large subunit: leuC; 3-isopropylmalate/(R)-2-methylmalate dehydratase small subunit: leuD.
3) (2R,3S)-3-Isopropylmalate => 4-Methyl-2-oxopentanoate. (2R,3S)-3-Isopropylmalate + NAD+ <=> (2S)-2-Isopropyl-3-oxosuccinate + NADH + H+ (R04426, EC 1.1.1.85). Catalysed by 3-isopropylmalate dehydrogenase: CP978_23740. Then: 4-Methyl-2-oxopentanoate + CO2 <=> (2S)-2-Isopropyl-3-oxosuccinate (R01652). Non-enzymatic.

## C10-C20 isoprenoid biosynthesis, bacteria (module M00364, complete in this genome)
1) Dimethylallyl diphosphate + Isopentenyl diphosphate <=> Geranyl diphosphate. Dimethylallyl diphosphate + Isopentenyl diphosphate <=> Diphosphate + Geranyl diphosphate (R01658, EC 2.5.1.1). Catalysed by geranylgeranyl diphosphate synthase, type I: CP978_02350, CP978_22590, CP978_28950.
2) Geranyl diphosphate + Isopentenyl diphosphate <=> trans,trans-Farnesyl diphosphate. Geranyl diphosphate + Isopentenyl diphosphate <=> Diphosphate + trans,trans-Farnesyl diphosphate (R02003, EC 2.5.1.10). Catalysed by geranylgeranyl diphosphate synthase, type I: CP978_02350, CP978_22590, CP978_28950.
3) trans,trans-Farnesyl diphosphate + Isopentenyl diphosphate <=> Geranylgeranyl diphosphate. trans,trans-Farnesyl diphosphate + Isopentenyl diphosphate <=> Diphosphate + Geranylgeranyl diphosphate (R02061, EC 2.5.1.29). Catalysed by geranylgeranyl diphosphate synthase, type I: CP978_02350, CP978_22590, CP978_28950.

## Lysine biosynthesis, DAP aminotransferase pathway, aspartate => lysine (module M00527, partly present)
1) L-Aspartate <=> 4-Phospho-L-aspartate. Reaction R00480 (CP978_18425), as in step 1 of module M00018.
2) 4-Phospho-L-aspartate <=> L-Aspartate 4-semialdehyde. Reaction R02291 (CP978_12360, CP978_18430), as in step 2 of module M00018.
3) L-Aspartate 4-semialdehyde <=> (2S,4S)-4-Hydroxy-2,3,4,5-tetrahydrodipicolinate. L-Aspartate 4-semialdehyde + Pyruvate <=> (2S,4S)-4-Hydroxy-2,3,4,5-tetrahydrodipicolinate + H2O (R10147, EC 4.3.3.7). Catalysed by 4-hydroxy-tetrahydrodipicolinate synthase: CP978_09115, dapA (CP978_09200), dapA (CP978_24735), CP978_30290.
4) (2S,4S)-4-Hydroxy-2,3,4,5-tetrahydrodipicolinate <=> 2,3,4,5-Tetrahydrodipicolinate. 2,3,4,5-Tetrahydrodipicolinate + NAD+ + H2O <=> (2S,4S)-4-Hydroxy-2,3,4,5-tetrahydrodipicolinate + NADH + H+ (R04198, EC 1.17.1.8). Catalysed by 4-hydroxy-tetrahydrodipicolinate reductase: CP978_24710. Alternatively: 2,3,4,5-Tetrahydrodipicolinate + NADP+ + H2O <=> (2S,4S)-4-Hydroxy-2,3,4,5-tetrahydrodipicolinate + NADPH + H+ (R04199, EC 1.17.1.8). Catalysed by 4-hydroxy-tetrahydrodipicolinate reductase: CP978_24710.
5) 2,3,4,5-Tetrahydrodipicolinate <=> LL-2,6-Diaminoheptanedioate. Reaction R07613.
6) LL-2,6-Diaminoheptanedioate <=> meso-2,6-Diaminoheptanedioate (R02735, EC 5.1.1.7). Catalysed by diaminopimelate epimerase: CP978_25010.
7) meso-2,6-Diaminoheptanedioate <=> L-Lysine. meso-2,6-Diaminoheptanedioate <=> L-Lysine + CO2 (R00451, EC 4.1.1.20). Catalysed by diaminopimelate decarboxylase: CP978_02005, CP978_04900, CP978_14265, lysA (CP978_22995).

## Riboflavin biosynthesis, plants and bacteria, GTP => riboflavin/FMN/FAD (module M00125, partly present)
1) GTP <=> 2,5-Diamino-6-(5-phospho-D-ribosylamino)pyrimidin-4(3H)-one. GTP + 4 H2O <=> Formate + 2,5-Diamino-6-(5-phospho-D-ribosylamino)pyrimidin-4(3H)-one + 2 Orthophosphate (R00425, EC 3.5.4.25). Catalysed by GTP cyclohydrolase II: ribA (CP978_28485); 3,4-dihydroxy 2-butanone 4-phosphate synthase / GTP cyclohydrolase II: ribA (CP978_28485), ribA (CP978_06780).
2) 2,5-Diamino-6-(5-phospho-D-ribosylamino)pyrimidin-4(3H)-one <=> 5-Amino-6-(5'-phosphoribosylamino)uracil. Reaction R03459.
3) 5-Amino-6-(5'-phosphoribosylamino)uracil <=> 5-Amino-6-(5'-phospho-D-ribitylamino)uracil. Reaction R03458.
4) 5-Amino-6-(5'-phospho-D-ribitylamino)uracil <=> 5-Amino-6-(1-D-ribitylamino)uracil. 5-Amino-6-(5'-phospho-D-ribitylamino)uracil + H2O <=> 5-Amino-6-(1-D-ribitylamino)uracil + Orthophosphate (R07280, EC 3.1.3.104). Catalysed by FMN hydrolase / 5-amino-6-(5-phospho-D-ribitylamino)uracil phosphatase: CP978_13010.
5) New starting compound: D-Ribulose 5-phosphate <=> L-3,4-Dihydroxybutan-2-one 4-phosphate. D-Ribulose 5-phosphate <=> L-3,4-Dihydroxybutan-2-one 4-phosphate + Formate (R07281, EC 4.1.99.12). Catalysed by 3,4-dihydroxy 2-butanone 4-phosphate synthase / GTP cyclohydrolase II: ribA.
6) 5-Amino-6-(1-D-ribitylamino)uracil + L-3,4-Dihydroxybutan-2-one 4-phosphate <=> 6,7-Dimethyl-8-(D-ribityl)lumazine. 5-Amino-6-(1-D-ribitylamino)uracil + L-3,4-Dihydroxybutan-2-one 4-phosphate <=> 6,7-Dimethyl-8-(D-ribityl)lumazine + 2 H2O + Orthophosphate (R04457, EC 2.5.1.78). Catalysed by 6,7-dimethyl-8-ribityllumazine synthase: CP978_06775.
7) 6,7-Dimethyl-8-(D-ribityl)lumazine <=> Riboflavin. 2 6,7-Dimethyl-8-(D-ribityl)lumazine <=> Riboflavin + 5-Amino-6-(1-D-ribitylamino)uracil (R00066, EC 2.5.1.9). Catalysed by riboflavin synthase: CP978_06790.
8) Riboflavin <=> FMN. ATP + Riboflavin <=> ADP + FMN (R00549, EC 2.7.1.26). Catalysed by riboflavin kinase / FMN adenylyltransferase: CP978_24585.
9) FMN <=> FAD. ATP + FMN <=> Diphosphate + FAD (R00161, EC 2.7.7.2). Catalysed by riboflavin kinase / FMN adenylyltransferase: CP978_24585.

## Validamycin A biosynthesis, sedoheptulopyranose-7P => validamycin A (module M00815, partly present)
1) alpha-D-Sedoheptulopyranose 7-phosphate <=> 2-epi-5-epi-Valiolone. alpha-D-Sedoheptulopyranose 7-phosphate <=> 2-epi-5-epi-Valiolone + Orthophosphate (R10937, EC 4.2.3.152). Catalysed by 2-epi-5-epi-valiolone synthase: CP978_00070.
2) 2-epi-5-epi-Valiolone <=> 5-epi-Valiolone. Reaction R11079.
3) 5-epi-Valiolone <=> Valienone. 5-epi-Valiolone <=> Valienone + H2O (R11233, EC 4.2.1.-). Catalysed by 5-epi-valiolone dehydratase: CP978_00065.
4) Valienone <=> Valienone 7-phosphate. Valienone + ATP <=> Valienone 7-phosphate + ADP (R11234, EC 2.7.1.214). Catalysed by C7-cyclitol 7-kinase: CP978_00080.
5) Valienone 7-phosphate <=> Validone 7-phosphate (R11236). Catalysed by cyclitol reductase: CP978_00050.
6) Validone 7-phosphate <=> Validamine 7-phosphate (R11238). Catalysed by validone 7-phosphate aminotransferase: CP978_00055.
7) New starting compound: Validoxylamine A 7'-phosphate <=> Validoxylamine A. Validoxylamine A 7'-phosphate + H2O <=> Validoxylamine A + Orthophosphate (R11240, EC 3.1.3.101). Catalysed by validoxylamine A 7'-phosphate phosphatase: CP978_00045.
8) Validoxylamine A <=> Validamycin A. Validoxylamine A + UDP-glucose <=> Validamycin A + UDP (R11241, EC 2.4.1.338). Catalysed by validoxylamine A glucosyltransferase: CP978_00035.

## Shikimate pathway, phosphoenolpyruvate + erythrose-4P => chorismate (module M00022, partly present)
1) Phosphoenolpyruvate + D-Erythrose 4-phosphate <=> 2-Dehydro-3-deoxy-D-arabino-heptonate 7-phosphate. Phosphoenolpyruvate + D-Erythrose 4-phosphate + H2O <=> 2-Dehydro-3-deoxy-D-arabino-heptonate 7-phosphate + Orthophosphate (R01826, EC 2.5.1.54). Catalysed by 3-deoxy-7-phosphoheptulonate synthase: CP978_10220.
2) 2-Dehydro-3-deoxy-D-arabino-heptonate 7-phosphate <=> 3-Dehydroquinate. 2-Dehydro-3-deoxy-D-arabino-heptonate 7-phosphate <=> 3-Dehydroquinate + Orthophosphate (R03083, EC 4.2.3.4). Catalysed by 3-dehydroquinate synthase: CP978_07000.
3) 3-Dehydroquinate <=> 3-Dehydroshikimate. 3-Dehydroquinate <=> 3-Dehydroshikimate + H2O (R03084, EC 4.2.1.10). Catalysed by 3-dehydroquinate dehydratase II: aroQ (CP978_09500).
4) 3-Dehydroshikimate <=> Shikimate. Reaction R02413.
5) Shikimate <=> Shikimate 3-phosphate. ATP + Shikimate <=> ADP + Shikimate 3-phosphate (R02412, EC 2.7.1.71). Catalysed by shikimate kinase: CP978_07005.
6) Shikimate 3-phosphate <=> 5-O-(1-Carboxyvinyl)-3-phosphoshikimate. Phosphoenolpyruvate + Shikimate 3-phosphate <=> Orthophosphate + 5-O-(1-Carboxyvinyl)-3-phosphoshikimate (R03460, EC 2.5.1.19). Catalysed by 3-phosphoshikimate 1-carboxyvinyltransferase: aroA (CP978_22425).
7) 5-O-(1-Carboxyvinyl)-3-phosphoshikimate <=> Chorismate. 5-O-(1-Carboxyvinyl)-3-phosphoshikimate <=> Chorismate + Orthophosphate (R01714, EC 4.2.3.5). Catalysed by chorismate synthase: aroC (CP978_07010).

## Tryptophan biosynthesis, chorismate => tryptophan (module M00023, partly present)
1) Chorismate <=> Anthranilate. Chorismate + Ammonia <=> Anthranilate + Pyruvate + H2O (R00985, EC 4.1.3.27). Catalysed by anthranilate synthase component I: CP978_09860. Alternatively: Chorismate + L-Glutamine <=> Anthranilate + Pyruvate + L-Glutamate (R00986, EC 4.1.3.27). Catalysed by anthranilate synthase component I: CP978_09860.
2) Anthranilate <=> N-(5-Phospho-D-ribosyl)anthranilate. N-(5-Phospho-D-ribosyl)anthranilate + Diphosphate <=> Anthranilate + 5-Phospho-alpha-D-ribose 1-diphosphate (R01073, EC 2.4.2.18). Catalysed by anthranilate phosphoribosyltransferase: trpD (CP978_10350).
3) N-(5-Phospho-D-ribosyl)anthranilate <=> 1-(2-Carboxyphenylamino)-1-deoxy-D-ribulose 5-phosphate (R03509, EC 5.3.1.24). Catalysed by phosphoribosylanthranilate isomerase: CP978_32980; phosphoribosyl isomerase A: priA.
4) 1-(2-Carboxyphenylamino)-1-deoxy-D-ribulose 5-phosphate <=> Indoleglycerol phosphate. 1-(2-Carboxyphenylamino)-1-deoxy-D-ribulose 5-phosphate <=> Indoleglycerol phosphate + CO2 + H2O (R03508, EC 4.1.1.48). Catalysed by indole-3-glycerol phosphate synthase: trpC (CP978_09840).
5) Indoleglycerol phosphate <=> L-Tryptophan. L-Serine + Indoleglycerol phosphate <=> L-Tryptophan + D-Glyceraldehyde 3-phosphate + H2O (R02722, EC 4.2.1.20). Catalysed by tryptophan synthase alpha chain: CP978_09825; tryptophan synthase beta chain: trpB (CP978_09830).

## Trehalose biosynthesis, D-glucose-1P => trehalose (module M00565, partly present)
1) D-Glucose 1-phosphate <=> ADP-glucose. Reaction R00948.
2) ADP-glucose <=> Amylose. Reaction R02421.
3) Amylose <=> Starch (R02110, EC 2.4.1.18). Catalysed by 1,4-alpha-glucan branching enzyme: glgB (CP978_04525), glgB (CP978_23350).
4) Starch <=> Maltodextrin. Starch + n H2O <=> (n+1) Maltodextrin (R11261, EC 3.2.1.68). Catalysed by isoamylase: glgX (CP978_23405), glgX (CP978_26410).
5) Maltodextrin <=> 1-alpha-D-[(1->4)-alpha-D-Glucosyl](n-1)-alpha-D-glucopyranoside (R01824, EC 5.4.99.15). Catalysed by (1->4)-alpha-D-glucan 1-alpha-D-glucosylmutase: treY (CP978_26405).
6) 1-alpha-D-[(1->4)-alpha-D-Glucosyl](n-1)-alpha-D-glucopyranoside <=> alpha,alpha-Trehalose. 1-alpha-D-[(1->4)-alpha-D-Glucosyl](n-1)-alpha-D-glucopyranoside + H2O <=> alpha,alpha-Trehalose + Maltodextrin (R11256, EC 3.2.1.141). Catalysed by maltooligosyltrehalose trehalohydrolase: treZ (CP978_26385).

## Phenylalanine biosynthesis, chorismate => phenylpyruvate => phenylalanine (module M00024, partly present)
1) Chorismate <=> Prephenate (R01715, EC 5.4.99.5). Catalysed by chorismate mutase: CP978_09750; chorismate mutase: CP978_20475; chorismate mutase: aroH (CP978_08345).
2) Prephenate <=> Phenylpyruvate. Prephenate <=> Phenylpyruvate + H2O + CO2 (R01373, EC 4.2.1.51). Catalysed by prephenate dehydratase: CP978_03360, pheA (CP978_17090).
3) Phenylpyruvate <=> L-Phenylalanine. L-Phenylalanine + 2-Oxoglutarate <=> Phenylpyruvate + L-Glutamate (R00694, EC 2.6.1.1, 2.6.1.9). Catalysed by aspartate aminotransferase: CP978_19870; histidinol-phosphate aminotransferase: CP978_08890, CP978_09910, hisC.

## dTDP-D-forosamine biosynthesis (module M00802, partly present)
1) dTDP-4-oxo-6-deoxy-D-glucose <=> dTDP-3,4-dioxo-2,6-dideoxy-D-glucose. dTDP-4-oxo-6-deoxy-D-glucose <=> dTDP-3,4-dioxo-2,6-dideoxy-D-glucose + H2O (R05518, EC 4.2.1.159). Catalysed by dTDP-4-dehydro-6-deoxy-alpha-D-glucopyranose 2,3-dehydratase: CP978_29670.
2) dTDP-3,4-dioxo-2,6-dideoxy-D-glucose <=> dTDP-4-oxo-2,6-dideoxy-D-glucose. dTDP-3,4-dioxo-2,6-dideoxy-D-glucose + NADPH + H+ <=> dTDP-4-oxo-2,6-dideoxy-D-glucose + NADP+ (R05526, EC 1.1.1.384). Catalysed by dTDP-3,4-didehydro-2,6-dideoxy-alpha-D-glucose 3-reductase: CP978_29665.
3) dTDP-4-oxo-2,6-dideoxy-D-glucose <=> dTDP-4-oxo-2,3,6-trideoxy-D-glucose. dTDP-4-oxo-2,6-dideoxy-D-glucose + Reduced ferredoxin + H+ <=> dTDP-4-oxo-2,3,6-trideoxy-D-glucose + H2O + Oxidized ferredoxin (R08930, EC 4.2.1.164). Catalysed by dTDP-4-dehydro-2,6-dideoxy-D-glucose 3-dehydratase: rfbH (CP978_29680).
4) dTDP-4-oxo-2,3,6-trideoxy-D-glucose <=> dTDP-4-amino-2,3,4,6-tetradeoxy-D-glucose. Reaction R08931.
5) dTDP-4-amino-2,3,4,6-tetradeoxy-D-glucose <=> dTDP-D-forosamine. Reaction R08932.

## Ergothioneine biosynthesis, bacteria, histidine => ergothioneine (module M01062, partly present)
1) L-Glutamate + L-Cysteine => gamma-L-Glutamyl-L-cysteine. ATP + L-Glutamate + L-Cysteine <=> ADP + Orthophosphate + gamma-L-Glutamyl-L-cysteine (R00894, EC 6.3.2.2). Catalysed by glutamate---cysteine ligase: egtA (CP978_05150).
2) New starting compound: L-Histidine => Hercynine. L-Histidine + 3 S-Adenosyl-L-methionine + H+ <=> Hercynine + 3 S-Adenosyl-L-homocysteine (R01169, EC 2.1.1.44). Catalysed by L-histidine Nalpha-methyltransferase: egtD (CP978_05165).
3) gamma-L-Glutamyl-L-cysteine + Hercynine => gamma-L-Glutamyl-S-(hercyn-2-yl)-L-cysteine S-oxide. Hercynine + gamma-L-Glutamyl-L-cysteine + Oxygen <=> gamma-L-Glutamyl-S-(hercyn-2-yl)-L-cysteine S-oxide + H2O (R11013, EC 1.14.99.50). Catalysed by gamma-glutamyl hercynylcysteine S-oxide synthase: egtB (CP978_05155).
4) gamma-L-Glutamyl-S-(hercyn-2-yl)-L-cysteine S-oxide => S-(Hercyn-2-yl)-L-cysteine S-oxide. gamma-L-Glutamyl-S-(hercyn-2-yl)-L-cysteine S-oxide + H2O <=> S-(Hercyn-2-yl)-L-cysteine S-oxide + L-Glutamate (R11021, EC 3.5.1.118). Catalysed by gamma-glutamyl hercynylcysteine S-oxide hydrolase: egtC (CP978_05160).
5) S-(Hercyn-2-yl)-L-cysteine S-oxide => Ergothioneine. Reaction R11023.

## dTDP-L-Rha biosynthesis, Glc-1P => dTDP-L-Rha (module M00793, partly present)
1) D-Glucose 1-phosphate <=> dTDP-glucose. dTTP + D-Glucose 1-phosphate <=> Diphosphate + dTDP-glucose (R02328, EC 2.7.7.24). Catalysed by glucose-1-phosphate thymidylyltransferase: rfbA (CP978_00110), CP978_29695.
2) dTDP-glucose <=> dTDP-4-oxo-6-deoxy-D-glucose. dTDP-glucose <=> dTDP-4-oxo-6-deoxy-D-glucose + H2O (R06513, EC 4.2.1.46). Catalysed by dTDP-glucose 4,6-dehydratase: rfbB (CP978_00105), rfbB (CP978_29690).
3) dTDP-4-oxo-6-deoxy-D-glucose <=> dTDP-4-dehydro-beta-L-rhamnose. Reaction R06514.
4) dTDP-4-dehydro-beta-L-rhamnose <=> dTDP-L-rhamnose. Reaction R02777.

## Further reactions
* Malonyl-CoA <=> 3,5,7,9,11,13,15-Heptaoxo-hexadecanoyl-[acp]. 8 Malonyl-CoA + Acyl-carrier protein <=> 3,5,7,9,11,13,15-Heptaoxo-hexadecanoyl-[acp] + 8 CO2 + 8 CoA (R09258, EC 2.3.1.-). Catalysed by minimal PKS ketosynthase (KS/KS alpha): CP978_29750; minimal PKS chain-length factor (CLF/KS beta): CP978_29745; minimal PKS acyl carrier protein: CP978_29740.
* 3,5,7,9,11,13,15-Heptaoxo-hexadecanoyl-[acp] <=> 7,9,12-Octaketide intermediate 1 (R09259). Catalysed by minimal PKS ketosynthase (KS/KS alpha): CP978_29750; minimal PKS chain-length factor (CLF/KS beta): CP978_29745; minimal PKS acyl carrier protein: CP978_29740.
